One subsystem of AA2 (Toepfer-Lab/C7-maize-syncom), a genome-scale metabolic model of an organism or community that the file does not name: 54 reactions and 20 genes.
The model file names no subsystems; reactions are grouped by the subsystem or pathway that their identifiers have in BiGG, VMH, KEGG or MetaCyc, so a group may be only a fragment of its pathway.

1. Acyl-CoA dehydrogenase (octadecanoyl-CoA)
   Flavin adenine dinucleotide oxidized + Stearoyl-CoA (n-C18:0CoA) <=> Flavin adenine dinucleotide reduced + Trans-Octadec-2-enoyl-CoA  (cytosol)
   Genes: WP_079213140.1 or WP_079213679.1
   Rhea 40843, 40844; MetaNetX MNXR95317

2. 3-cis-2-trans-enoyl-CoA isomerase, EC 5.3.3.8
   Octadecenoyl-CoA (n-C18:1CoA) <=> Trans-Octadec-2-enoyl-CoA  (cytosol)
   Genes: WP_064322030.1 or WP_079213095.1
   MetaNetX MNXR96942

3. 3-hydroxyacyl-CoA dehydratase (3-hydroxyoctadecanoyl-CoA), EC 4.2.1.134, 4.2.1.17
   (S)-3-Hydroxyoctadecanoyl-CoA <=> H2O + Trans-Octadec-2-enoyl-CoA  (cytosol)
   Genes: WP_064322030.1 or WP_079211327.1 or WP_079213095.1
   MetaNetX MNXR97893

4. 3-cis-2-trans-enoyl-CoA isomerase, EC 5.3.3.8
   Tetradecenoyl-CoA (n-C14:1CoA) <=> Trans-Tetradec-2-enoyl-CoA  (cytosol)
   Genes: WP_064322030.1 or WP_079213095.1
   MetaNetX MNXR96940

5. Acyl-CoA dehydrogenase (tetradecanoyl-CoA), EC 1.3.3.6, 1.3.8.7, 1.3.8.8, 1.3.8.9, 1.3.99.-, 1.3.99.3
   Flavin adenine dinucleotide oxidized + Tetradecanoyl-CoA (n-C14:0CoA) <=> Flavin adenine dinucleotide reduced + Trans-Tetradec-2-enoyl-CoA  (cytosol)
   Genes: WP_079211556.1 or WP_079213140.1
   Rhea 28358, 28359; KEGG R03990; MetaNetX MNXR95300

6. 3-hydroxyacyl-CoA dehydratase (3-hydroxytetradecanoyl-CoA), EC 4.2.1.17, 4.2.1.74
   (S)-3-Hydroxytetradecanoyl-CoA <=> H2O + Trans-Tetradec-2-enoyl-CoA  (cytosol)
   Genes: WP_064322030.1 or WP_079211327.1 or WP_079212447.1 or WP_079213095.1
   Rhea 31171, 31172; KEGG R04740; MetaNetX MNXR97891

7. 3-cis-2-trans-enoyl-CoA isomerase, EC 5.3.3.8
   Hexadecenoyl-CoA (n-C16:1CoA) <=> Trans-Hexadec-2-enoyl-CoA  (cytosol)
   Genes: WP_064322030.1 or WP_079213095.1
   MetaNetX MNXR96941

8. Acyl-CoA dehydrogenase (hexadecanoyl-CoA), EC 1.3.3.6, 1.3.8.7, 1.3.8.8, 1.3.8.9, 1.3.99.-, 1.3.99.3
   Flavin adenine dinucleotide oxidized + Palmitoyl-CoA (n-C16:0CoA) <=> Flavin adenine dinucleotide reduced + Trans-Hexadec-2-enoyl-CoA  (cytosol)
   Genes: WP_079213140.1 or WP_079213679.1
   Rhea 30747, 30748; KEGG R01279; MetaNetX MNXR95301

9. 3-hydroxyacyl-CoA dehydratase (3-hydroxyhexadecanoyl-CoA), EC 4.2.1.17, 4.2.1.74
   (S)-3-Hydroxyhexadecanoyl-CoA <=> H2O + Trans-Hexadec-2-enoyl-CoA  (cytosol)
   Genes: WP_064322030.1 or WP_079211327.1 or WP_079212447.1 or WP_079213095.1
   Rhea 31163, 31164; KEGG R04738; MetaNetX MNXR97892

10. 3-ketoacyl-CoA thiolase
   3-Oxododecanoyl-CoA + Coenzyme A => Acetyl-CoA + Decanoyl-CoA (n-C10:0CoA)  (cytosol)
   Genes: WP_079212198.1

11. Acetyl-CoA C-acetyltransferase, EC 2.3.1.9
   2 Acetyl-CoA <=> Acetoacetyl-CoA + Coenzyme A  (cytosol)
   Genes: WP_007879756.1 or WP_079212298.1 or WP_079213132.1
   Rhea 21036, 21037; KEGG R00238; MetaNetX MNXR95194

12. 3-hydroxyacyl-CoA dehydrogenase (acetoacetyl-CoA), EC 1.1.1.35
   Acetoacetyl-CoA + H+ + Nicotinamide adenine dinucleotide - reduced <=> (S)-3-Hydroxybutanoyl-CoA + Nicotinamide adenine dinucleotide  (cytosol)
   Genes: WP_007872032.1 or WP_079212199.1
   Rhea 30799, 30800; KEGG R01975; MetaNetX MNXR100541

13. 3-hydroxyacyl-CoA dehydratase (3-hydroxybutanoyl-CoA), EC 4.2.1.150, 4.2.1.17, 4.2.1.55
   (S)-3-Hydroxybutanoyl-CoA <=> Crotonoyl-CoA + H2O  (cytosol)
   Genes: WP_064322030.1 or WP_079211327.1 or WP_079213095.1
   Rhea 26558, 26559; KEGG R03026; MetaNetX MNXR97883

14. Acyl-CoA dehydrogenase (butanoyl-CoA), EC 1.3.3.6, 1.3.8.1, 1.3.8.7, 1.3.99.-, 1.3.99.3
   Butanoyl-CoA + Flavin adenine dinucleotide oxidized <=> Crotonoyl-CoA + Flavin adenine dinucleotide reduced  (cytosol)
   Genes: WP_079213140.1
   Rhea 24004, 24005; KEGG R01175; MetaNetX MNXR95302

15. 3-ketoacyl-CoA thiolase, EC 2.3.1.9
   Acetoacetyl-CoA + Coenzyme A => 2 Acetyl-CoA  (cytosol)
   Genes: WP_079212198.1
   Rhea 21036, 21037; KEGG R00238; MetaNetX MNXR95194

16. Acetyl-CoA C-acyltransferase (butanoyl-CoA) (r), EC 2.3.1.16, 2.3.1.9
   Acetyl-CoA + Butanoyl-CoA <=> 3-Oxohexanoyl-CoA + Coenzyme A  (cytosol)
   Genes: WP_007879756.1
   Rhea 31111, 31112; KEGG R01177; MetaNetX MNXR95196

17. 3-ketoacyl-CoA thiolase
   3-Oxohexanoyl-CoA + Coenzyme A => Acetyl-CoA + Butanoyl-CoA  (cytosol)
   Genes: WP_079212198.1

18. Acetyl-CoA C-acyltransferase (hexanoyl-CoA) (r), EC 2.3.1.9
   Acetyl-CoA + Hexanoyl-CoA (n-C6:0CoA) <=> 3-Oxooctanoyl-CoA + Coenzyme A  (cytosol)
   Genes: WP_007879756.1
   MetaNetX MNXR95197

19. 3-ketoacyl-CoA thiolase
   3-Oxooctanoyl-CoA + Coenzyme A => Acetyl-CoA + Hexanoyl-CoA (n-C6:0CoA)  (cytosol)
   Genes: WP_079212198.1

20. Acetyl-CoA C-acyltransferase (octanoyl-CoA) (r), EC 2.3.1.16, 2.3.1.9
   Acetyl-CoA + Octanoyl-CoA (n-C8:0CoA) <=> 3-Oxodecanoyl-CoA + Coenzyme A  (cytosol)
   Genes: WP_007879756.1
   Rhea 31087, 31088; KEGG R03778; MetaNetX MNXR95198

21. 3-ketoacyl-CoA thiolase
   3-Oxodecanoyl-CoA + Coenzyme A => Acetyl-CoA + Octanoyl-CoA (n-C8:0CoA)  (cytosol)
   Genes: WP_079212198.1

22. Acetyl-CoA C-acyltransferase (decanoyl-CoA) (r), EC 2.3.1.9
   Acetyl-CoA + Decanoyl-CoA (n-C10:0CoA) <=> 3-Oxododecanoyl-CoA + Coenzyme A  (cytosol)
   Genes: WP_007879756.1
   MetaNetX MNXR95199

23. 3-hydroxyacyl-CoA dehydrogenase (3-oxododecanoyl-CoA), EC 1.1.1.211, 1.1.1.35
   3-Oxododecanoyl-CoA + H+ + Nicotinamide adenine dinucleotide - reduced <=> (S)-3-Hydroxydodecanoyl-CoA + Nicotinamide adenine dinucleotide  (cytosol)
   Genes: WP_007872032.1
   Rhea 31179, 31180; KEGG R04741; MetaNetX MNXR100546

24. 3-hydroxyacyl-CoA dehydratase (3-hydroxydodecanoyl-CoA), EC 4.2.1.17, 4.2.1.74
   (S)-3-Hydroxydodecanoyl-CoA <=> H2O + Trans-Dodec-2-enoyl-CoA  (cytosol)
   Genes: WP_064322030.1 or WP_079211327.1 or WP_079213095.1
   Rhea 31075, 31076; KEGG R04170; MetaNetX MNXR97890

25. Acyl-CoA dehydrogenase (dodecanoyl-CoA), EC 1.3.3.6, 1.3.8.7, 1.3.8.8, 1.3.99.-, 1.3.99.3
   Dodecanoyl-CoA (n-C12:0CoA) + Flavin adenine dinucleotide oxidized <=> Flavin adenine dinucleotide reduced + Trans-Dodec-2-enoyl-CoA  (cytosol)
   Genes: WP_079211556.1 or WP_079213140.1
   Rhea 31039, 31040; KEGG R03857; MetaNetX MNXR95299

26. 3-hydroxyacyl-CoA dehydrogenase (3-oxododecanoyl-CoA), EC 1.1.1.211, 1.1.1.35
   (S)-3-Hydroxydodecanoyl-CoA + Nicotinamide adenine dinucleotide => 3-Oxododecanoyl-CoA + H+ + Nicotinamide adenine dinucleotide - reduced  (cytosol)
   Genes: WP_079212199.1
   Rhea 31179, 31180; KEGG R04741; MetaNetX MNXR100546

27. Acetyl-CoA C-acyltransferase (dodecanoyl-CoA) (r), EC 2.3.1.16, 2.3.1.9
   Acetyl-CoA + Dodecanoyl-CoA (n-C12:0CoA) <=> 3-Oxotetradecanoyl-CoA + Coenzyme A  (cytosol)
   Genes: WP_007879756.1
   Rhea 31091, 31092; KEGG R03858; MetaNetX MNXR95201

28. 3-ketoacyl-CoA thiolase
   3-Oxotetradecanoyl-CoA + Coenzyme A => Acetyl-CoA + Dodecanoyl-CoA (n-C12:0CoA)  (cytosol)
   Genes: WP_079212198.1

29. Acetyl-CoA C-acyltransferase (tetradecanoyl-CoA) (r), EC 2.3.1.155, 2.3.1.16, 2.3.1.9
   Acetyl-CoA + Tetradecanoyl-CoA (n-C14:0CoA) <=> 3-Oxohexadecanoyl-CoA + Coenzyme A  (cytosol)
   Genes: WP_007879756.1
   Rhea 18161, 18162; KEGG R03991; MetaNetX MNXR95203

30. 3-ketoacyl-CoA thiolase
   3-Oxohexadecanoyl-CoA + Coenzyme A => Acetyl-CoA + Tetradecanoyl-CoA (n-C14:0CoA)  (cytosol)
   Genes: WP_079212198.1

31. Acetyl-CoA acyltransferase (hexadecanoyl-CoA), (r)
   3-Oxooctadecanoyl-CoA + Coenzyme A <=> Acetyl-CoA + Palmitoyl-CoA (n-C16:0CoA)  (cytosol)
   Genes: WP_007879756.1 or WP_079212198.1
   Rhea 35279, 35280; MetaNetX MNXR95204

32. Acetyl-CoA carboxylase, EC 6.4.1.2
   Acetyl-CoA + ATP + Bicarbonate => ADP + H+ + Malonyl CoA + Phosphate  (cytosol)
   Genes: WP_007872298.1 or WP_007872617.1 or WP_064320523.1 or WP_152027309.1 or (WP_007872617.1 and WP_064320523.1) or (WP_007872617.1 and WP_152027309.1) or (WP_064320523.1 and WP_152027309.1) or (WP_007872298.1 and WP_007872617.1 and WP_064320523.1) or (WP_007872298.1 and WP_007874737.1 and WP_064320523.1) or (WP_007872298.1 and WP_064320523.1 and WP_079212558.1) or (WP_007872298.1 and WP_007872617.1 and WP_007874737.1 and WP_064320523.1)
   Rhea 11308, 11309; KEGG R00742; MetaNetX MNXR95219

33. Acetyl-CoA:oxalate CoA-transferase
   Acetyl-CoA + Oxalate <=> Acetate + Oxalyl-CoA  (cytosol)
   Genes: WP_079211923.1

34. Acetyl-CoA C-acyltransferase (3-oxovaleryl-CoA)
   Acetyl-CoA + Propanoyl-CoA <=> 3-Ocopentanoyl-CoA + Coenzyme A  (cytosol)
   Genes: WP_007879756.1 or WP_079212198.1
   MetaNetX MNXR105195

35. 3-hydroxyacyl-CoA dehydrogenase (3-hydroxyacyl-CoA dehydrogenase (3-oxovaleryl-CoA))
   3-Ocopentanoyl-CoA + H+ + Nicotinamide adenine dinucleotide - reduced <=> 3-Hydroxypentoyl-CoA + Nicotinamide adenine dinucleotide  (cytosol)
   Genes: WP_007872032.1 or WP_079212199.1
   MetaNetX MNXR100745

36. 3-hydroxyacyl-CoA dehydratase (3-hydroxypentanoyl-CoA)
   3-Hydroxypentoyl-CoA <=> H2O + Pent-2-enoyl-CoA  (cytosol)
   Genes: WP_064322030.1 or WP_079211327.1 or WP_079213095.1
   MetaNetX MNXR105198

37. 3-hydroxyacyl-CoA dehydrogenase (3-oxohexadecanoyl-CoA), EC 1.1.1.211, 1.1.1.35
   3-Oxohexadecanoyl-CoA + H+ + Nicotinamide adenine dinucleotide - reduced <=> (S)-3-Hydroxyhexadecanoyl-CoA + Nicotinamide adenine dinucleotide  (cytosol)
   Genes: WP_007872032.1
   Rhea 31159, 31160; KEGG R04737; MetaNetX MNXR100548

38. 3-hydroxyacyl-CoA dehydrogenase (3-oxohexadecanoyl-CoA), EC 1.1.1.211, 1.1.1.35
   (S)-3-Hydroxyhexadecanoyl-CoA + Nicotinamide adenine dinucleotide => 3-Oxohexadecanoyl-CoA + H+ + Nicotinamide adenine dinucleotide - reduced  (cytosol)
   Genes: WP_079212199.1
   Rhea 31159, 31160; KEGG R04737; MetaNetX MNXR100548

39. 3-hydroxyacyl-CoA dehydrogenase (3-oxotetradecanoyl-CoA), EC 1.1.1.211, 1.1.1.35
   3-Oxotetradecanoyl-CoA + H+ + Nicotinamide adenine dinucleotide - reduced <=> (S)-3-Hydroxytetradecanoyl-CoA + Nicotinamide adenine dinucleotide  (cytosol)
   Genes: WP_007872032.1
   Rhea 31167, 31168; KEGG R04739; MetaNetX MNXR100547

40. 3-hydroxyacyl-CoA dehydrogenase (3-oxotetradecanoyl-CoA), EC 1.1.1.211, 1.1.1.35
   (S)-3-Hydroxytetradecanoyl-CoA + Nicotinamide adenine dinucleotide => 3-Oxotetradecanoyl-CoA + H+ + Nicotinamide adenine dinucleotide - reduced  (cytosol)
   Genes: WP_079212199.1
   Rhea 31167, 31168; KEGG R04739; MetaNetX MNXR100547

41. Acyl-CoA dehydrogenase (octanoyl-CoA), EC 1.3.3.6, 1.3.8.7, 1.3.8.8, 1.3.99.-, 1.3.99.3
   Flavin adenine dinucleotide oxidized + Octanoyl-CoA (n-C8:0CoA) <=> Flavin adenine dinucleotide reduced + Trans-Oct-2-enoyl-CoA  (cytosol)
   Genes: WP_079211556.1 or WP_079213140.1
   Rhea 30943, 30944; KEGG R03777; MetaNetX MNXR95304

42. 3-hydroxyacyl-CoA dehydratase (3-hydroxyoctanoyl-CoA), EC 4.2.1.17, 4.2.1.74
   (S)-3-Hydroxyoctanoyl-CoA <=> H2O + Trans-Oct-2-enoyl-CoA  (cytosol)
   Genes: WP_064322030.1 or WP_079211327.1 or WP_079212447.1 or WP_079213095.1
   Rhea 31199, 31200; KEGG R04746; MetaNetX MNXR97888

43. 3-hydroxyacyl-CoA dehydrogenase (3-oxodecanoyl-CoA), EC 1.1.1.211, 1.1.1.35
   3-Oxodecanoyl-CoA + H+ + Nicotinamide adenine dinucleotide - reduced <=> (S)-3-Hydroxydecanoyl-CoA + Nicotinamide adenine dinucleotide  (cytosol)
   Genes: WP_007872032.1
   Rhea 31187, 31188; KEGG R04743; MetaNetX MNXR100545

44. 3-hydroxyacyl-CoA dehydratase (3-hydroxydecanoyl-CoA), EC 4.2.1.17, 4.2.1.74
   (S)-3-Hydroxydecanoyl-CoA <=> Trans-Dec-2-enoyl-CoA + H2O  (cytosol)
   Genes: WP_064322030.1 or WP_079211327.1 or WP_079212447.1 or WP_079213095.1
   Rhea 31191, 31192; KEGG R04744; MetaNetX MNXR97889

45. Acyl-CoA dehydrogenase (decanoyl-CoA), EC 1.3.99.3
   Decanoyl-CoA (n-C10:0CoA) + Flavin adenine dinucleotide oxidized <=> Trans-Dec-2-enoyl-CoA + Flavin adenine dinucleotide reduced  (cytosol)
   Genes: WP_079211556.1 or WP_079213140.1
   MetaNetX MNXR95298

46. 3-hydroxyacyl-CoA dehydrogenase (3-oxodecanoyl-CoA), EC 1.1.1.211, 1.1.1.35
   (S)-3-Hydroxydecanoyl-CoA + Nicotinamide adenine dinucleotide => 3-Oxodecanoyl-CoA + H+ + Nicotinamide adenine dinucleotide - reduced  (cytosol)
   Genes: WP_079212199.1
   Rhea 31187, 31188; KEGG R04743; MetaNetX MNXR100545

47. Acyl-CoA dehydrogenase (hexanoyl-CoA), EC 1.3.99.3
   Flavin adenine dinucleotide oxidized + Hexanoyl-CoA (n-C6:0CoA) <=> Flavin adenine dinucleotide reduced + Trans-Hex-2-enoyl-CoA  (cytosol)
   Genes: WP_079211556.1 or WP_079213140.1
   MetaNetX MNXR95303

48. 3-hydroxyacyl-CoA dehydratase (3-hydroxyhexanoyl-CoA), EC 4.2.1.17, 4.2.1.74
   (S)-3-Hydroxyhexanoyl-CoA <=> H2O + Trans-Hex-2-enoyl-CoA  (cytosol)
   Genes: WP_064322030.1 or WP_079211327.1 or WP_079212447.1 or WP_079213095.1
   Rhea 30547, 30548; KEGG R04749; MetaNetX MNXR97886

49. 3-hydroxyacyl-CoA dehydrogenase (3-oxooctanoyl-CoA), EC 1.1.1.211, 1.1.1.35
   3-Oxooctanoyl-CoA + H+ + Nicotinamide adenine dinucleotide - reduced <=> (S)-3-Hydroxyoctanoyl-CoA + Nicotinamide adenine dinucleotide  (cytosol)
   Genes: WP_007872032.1
   Rhea 31195, 31196; KEGG R04745; MetaNetX MNXR100544

50. 3-hydroxyacyl-CoA dehydrogenase (3-oxooctanoyl-CoA), EC 1.1.1.211, 1.1.1.35
   (S)-3-Hydroxyoctanoyl-CoA + Nicotinamide adenine dinucleotide => 3-Oxooctanoyl-CoA + H+ + Nicotinamide adenine dinucleotide - reduced  (cytosol)
   Genes: WP_079212199.1
   Rhea 31195, 31196; KEGG R04745; MetaNetX MNXR100544

51. 3-hydroxyacyl-CoA dehydrogenase (3-oxohexanoyl-CoA), EC 1.1.1.211, 1.1.1.35
   3-Oxohexanoyl-CoA + H+ + Nicotinamide adenine dinucleotide - reduced <=> (S)-3-Hydroxyhexanoyl-CoA + Nicotinamide adenine dinucleotide  (cytosol)
   Genes: WP_007872032.1
   Rhea 31143, 31144; KEGG R04748; MetaNetX MNXR100543

52. 3-hydroxyacyl-CoA dehydrogenase (3-oxohexanoyl-CoA), EC 1.1.1.211, 1.1.1.35
   (S)-3-Hydroxyhexanoyl-CoA + Nicotinamide adenine dinucleotide => 3-Oxohexanoyl-CoA + H+ + Nicotinamide adenine dinucleotide - reduced  (cytosol)
   Genes: WP_079212199.1
   Rhea 31143, 31144; KEGG R04748; MetaNetX MNXR100543

53. 3-hydroxyacyl-CoA dehydrogenase (3-oxooctadecanoyl-CoA), peroxisomal, EC 1.1.1.35
   3-Oxooctadecanoyl-CoA + H+ + Nicotinamide adenine dinucleotide - reduced <=> (S)-3-Hydroxyoctadecanoyl-CoA + Nicotinamide adenine dinucleotide  (cytosol)
   Genes: WP_007872032.1
   MetaNetX MNXR100549

54. 3-hydroxyacyl-CoA dehydrogenase (3-oxooctadecanoyl-CoA), EC 1.1.1.35
   (S)-3-Hydroxyoctadecanoyl-CoA + Nicotinamide adenine dinucleotide => 3-Oxooctadecanoyl-CoA + H+ + Nicotinamide adenine dinucleotide - reduced  (cytosol)
   Genes: WP_079211327.1
   MetaNetX MNXR100549

Genes: WP_079212198.1, WP_007879756.1, WP_079212298.1, WP_079213132.1, WP_007872298.1, WP_007872617.1, WP_064320523.1, WP_152027309.1, WP_007874737.1, WP_079212558.1, WP_079213140.1, WP_079211556.1, WP_079213679.1, WP_079211923.1, WP_064322030.1, WP_079213095.1, WP_079211327.1, WP_079212447.1, WP_007872032.1, WP_079212199.1

Subsystem: Membrane Lipid Metabolism